Cardiolipin Biosynthesis CL(i-12:0/i-22:0/i-22:0/a-13:0) (SMP0054581, PW055489)

Organism: Homo sapiens
Category: Disease

Summary:
Cardiolipin (CL) is an important component of the inner mitochondrial membrane where it constitutes about 20% of the total lipid composition. It is essential for the optimal function of numerous enzymes that are involved in mitochondrial energy metabolism. (Wikipedia) Cardiolipin biosynthesis occurs mainly in the mitochondria, but there also exists an alternative synthesis route for CDP-diacylglycerol that takes place in the endoplasmic reticulum. This second route may supplement this pathway. All membrane-localized enzymes are coloured dark green in the image. First, dihydroxyacetone phosphate (or glycerone phosphate) from glycolysis is used by the cytosolic enzyme glycerol-3-phosphate dehydrogenase [NAD(+)] to synthesize sn-glycerol 3-phosphate. Second, the mitochondrial outer membrane enzyme glycerol-3-phosphate acyltransferase esterifies an acyl-group to the sn-1 position of sn-glycerol 3-phosphate to form 1-acyl-sn-glycerol 3-phosphate (lysophosphatidic acid or LPA). Third, the enzyme 1-acyl-sn-glycerol-3-phosphate acyltransferase converts LPA into phosphatidic acid (PA or 1,2-diacyl-sn-glycerol 3-phosphate) by esterifying an acyl-group to the sn-2 position of the glycerol backbone. PA is then transferred to the inner mitochondrial membrane to continue cardiolipin synthesis. Fourth, magnesium-dependent phosphatidate cytidylyltransferase catalyzes the conversion of PA into CDP-diacylglycerol. Fifth, CDP-diacylglycerol--glycerol-3-phosphate 3-phosphatidyltransferase synthesizes phosphatidylglycerophosphate (PGP). Sixth, phosphatidylglycerophosphatase and protein-tyrosine phosphatase dephosphorylates PGP to form phosphatidylglycerol (PG). Last, cardiolipin synthase catalyzes the synthesis of cardiolipin by transferring a phosphatidyl group from a second CDP-diacylglycerol to PG. It requires a divalent metal cation cofactor. Newly synthesized cardiolipins undergo remodeling, a process carried out by the enzyme tafazzin. A mutated tafazzin gene disrupts this post-synthetic remodeling and causes Barth syndrome (BTHS), an X-linked human disease (PMID: 16973164). BTHS patients seem to lack acyl specificity and consequently, many potential cardiolipin species can exist (PMID: 16226238).

Proteins:
Phosphatidate cytidylyltransferase 2 (CDS2, O95674); Cardiolipin synthase (CRLS1, Q9UJA2); CDP-diacylglycerol--glycerol-3-phosphate 3-phosphatidyltransferase, mitochondrial (PGS1, Q32NB8); Glycerol-3-phosphate acyltransferase 1, mitochondrial (GPAM, Q9HCL2); Glycerol-3-phosphate dehydrogenase [NAD(+)], cytoplasmic (GPD1, P21695); Phosphatidylglycerophosphatase and protein-tyrosine phosphatase 1 (PTPMT1, Q8WUK0); 1-acyl-sn-glycerol-3-phosphate acyltransferase epsilon (AGPAT5, Q9NUQ2)

Metabolites:
CDP-DG(i-12:0/i-22:0); CDP-DG(i-22:0/a-13:0); CL(i-12:0/i-22:0/i-22:0/a-13:0); Coenzyme A; Cytidine monophosphate; Cytidine triphosphate; Dihydroxyacetone phosphate; Glycerol 3-phosphate; Hydrogen Ion; Isodocosanoyl-CoA; Isododecanoyl-CoA; LPA(i-12:0/0:0); NAD; NADH; PA(i-12:0/i-22:0); PG(i-12:0/i-22:0); PGP(i-12:0/i-22:0); Phosphate; Pyrophosphate; Water

Reactions:
1. NADH + Dihydroxyacetone phosphate + Hydrogen Ion => NAD + Glycerol 3-phosphate; enzyme: Glycerol-3-phosphate dehydrogenase [NAD(+)], cytoplasmic (GPD1)
2. Isododecanoyl-CoA + Glycerol 3-phosphate => Coenzyme A + LPA(i-12:0/0:0); enzyme: Glycerol-3-phosphate acyltransferase 1, mitochondrial (GPAM)
3. LPA(i-12:0/0:0) + Isodocosanoyl-CoA => Coenzyme A + PA(i-12:0/i-22:0); enzyme: 1-acyl-sn-glycerol-3-phosphate acyltransferase epsilon (AGPAT5)
4. PA(i-12:0/i-22:0) + Cytidine triphosphate => CDP-DG(i-12:0/i-22:0) + Pyrophosphate; enzyme: Phosphatidate cytidylyltransferase 2 (CDS2); EC 2.7.7.41
5. CDP-DG(i-12:0/i-22:0) + Glycerol 3-phosphate => Cytidine monophosphate + PGP(i-12:0/i-22:0); enzyme: CDP-diacylglycerol--glycerol-3-phosphate 3-phosphatidyltransferase, mitochondrial (PGS1); EC 2.7.8.5
6. Water + PGP(i-12:0/i-22:0) => PG(i-12:0/i-22:0) + Phosphate; enzyme: Phosphatidylglycerophosphatase and protein-tyrosine phosphatase 1 (PTPMT1)
7. PG(i-12:0/i-22:0) + CDP-DG(i-22:0/a-13:0) => Cytidine monophosphate + CL(i-12:0/i-22:0/i-22:0/a-13:0); enzyme: Cardiolipin synthase (CRLS1)

Linked pathways:
Glycolysis via Dihydroxyacetone phosphate

References:
PMID 16678169, PMID 21173190, PMID 22409430, PMID 18238778, PMID 16460752, PMID 24549054, PMID 7772607, PMID 14702039, PMID 17974005